Nitrogen metabolism - Streptomyces sp. WP-1
KEGG pathway strw00910
Organism: Streptomyces sp. WP-1 (Prokaryotes > Bacteria > Actinomycetota > Streptomyces)
Genes are placed on KEGG's reference pathway by orthology. The organism may not use every step.
Only part of this genome's gene assignments is listed here.
Class: Metabolism > Energy metabolism

[Reactions]
  L-Glutamate <=> Ammonia. L-Glutamate + NADP+ + H2O <=> 2-Oxoglutarate + Ammonia + NADPH + H+ (R00248, EC 1.4.1.13). Catalysed by glutamate synthase (NADPH) large chain: gltB (QHG49_26055); glutamate synthase (NADPH) small chain: QHG49_26350.
  L-Glutamine => L-Glutamate. 2 L-Glutamate + NADP+ <=> L-Glutamine + 2-Oxoglutarate + NADPH + H+ (R00114, EC 1.4.1.13). Catalysed by glutamate synthase (NADPH) large chain: gltB; glutamate synthase (NADPH) small chain: QHG49_26350.
  CO2 => HCO3-. HCO3- + H+ <=> CO2 + H2O (R10092, EC 4.2.1.1). Catalysed by carbonic anhydrase: QHG49_32385.
  HCO3- + Cyanate => Carbamate. Cyanate + H+ + HCO3- <=> CO2 + Carbamate (R03546, EC 4.2.1.104). Catalysed by cyanate lyase: cynS (QHG49_32390).
